Folate biosynthesis in Yarrowia lipolytica
Subsystem of Genome-scale model of Yarrowia lipolytica W29 (yhong075-sketch/iyali26_gem), a genome-scale metabolic model of Yarrowia lipolytica. It holds 13 reactions and 9 genes.

1. 4-amino-4-deoxychorismate synthase, EC 2.6.1.85, 6.3.5.8
   chorismate + L-glutamine => L-glutamate + 4-amino-4-deoxychorismate  (cytoplasm)
   Genes: COBRAProtein49 [YALI1A05459g]
   Rhea 11672, 11673; KEGG R01716; MetaNetX MNXR95440

2. 4-aminobenzoate synthase, EC 4.1.3.38
   4-amino-4-deoxychorismate => pyruvate + 4-aminobenzoate  (cytoplasm)
   Genes: YALI1_D20061g [YALI1D20061g]
   Rhea 16201, 16202; KEGG R05553; MetaNetX MNXR95436

3. dihydrofolate synthase, EC 6.3.2.17, 6.3.2.12
   L-glutamate + ATP + 7,8-dihydropteroate => H+_p+1 + phosphate + ADP + dihydrofolic acid  (cytoplasm)
   Genes: COBRAProtein277 [YALI1A09911g] or COBRAProtein278 [YALI1E29179g]
   Rhea 23584, 23585; KEGG R02237; MetaNetX MNXR140043

4. dihydrofolate reductase, EC 1.5.1.3
   3 H+_p+1 + NADPH + dihydrofolic acid => NADP(+)_C21H28N7O17P3 + THF  (cytoplasm)
   Genes: YALI1_C17947g [YALI1C17947g]
   Rhea 15009, 15010; KEGG R00939; MetaNetX MNXR190914

5. tetrahydrofolate:L-glutamate gamma-ligase (ADP-forming), EC 6.3.2.17
   L-glutamate + ATP + THF <=> phosphate + ADP + 5,6,7,8-tetrahydrofolyl-L-glutamic acid  (cytoplasm)
   Genes: COBRAProtein277 [YALI1A09911g] or COBRAProtein278 [YALI1E29179g]
   KEGG R00942; MetaNetX MNXR143412

6. dihydroneopterin aldolase, EC 4.1.2.25
   7,8-dihydroneopterin => 2-amino-6-(hydroxymethyl)-7,8-dihydropteridin-4-ol + glycolaldehyde  (mitochondria)
   Genes: YALI1_A03069g [YALI1A03069g]
   MetaNetX MNXR142504

7. 2-amino-4-hydroxy-6-hydroxymethyldihydropteridine diphosphokinase, EC 2.7.6.3
   2-amino-6-(hydroxymethyl)-7,8-dihydropteridin-4-ol + ATP => (2-amino-4-hydroxy-7,8-dihydropteridin-6-yl)methyl trihydrogen diphosphate + AMP  (mitochondria)
   Genes: YALI1_A03069g [YALI1A03069g]
   MetaNetX MNXR142505

8. dihydropteroate synthase, EC 2.5.1.15, 2.5.1.-
   (2-amino-4-hydroxy-7,8-dihydropteridin-6-yl)methyl trihydrogen diphosphate + 4-aminobenzoate => diphosphate + 7,8-dihydropteroate + H+_p+1  (mitochondria)
   Genes: YALI1_A03069g [YALI1A03069g]
   Rhea 30887, 30888; KEGG R03066; MetaNetX MNXR140386

9. dihydrofolate reductase, EC 1.5.1.3
   3 H+_p+1 + NADPH + dihydrofolic acid => THF + NADP(+)_C21H28N7O17P3  (mitochondria)
   Genes: YALI1_C17947g [YALI1C17947g]
   Rhea 15009, 15010; KEGG R00939; MetaNetX MNXR190914

10. dihydropteroate synthase, EC 2.5.1.15, 2.5.1.-
   2-amino-6-(hydroxymethyl)-7,8-dihydropteridin-4-ol + 4-aminobenzoate => H2O + 7,8-dihydropteroate + H+_p+1  (mitochondria)
   Genes: YALI1_A03069g [YALI1A03069g]
   Rhea 30887, 30888; KEGG R03066; MetaNetX MNXR140386

11. dihydroneopterin monophosphate dephosphorylase, EC 3.6.1.-, 3.6.-.-
   H2O + 7,8-dihydroneopterin 3'-phosphate => phosphate + 7,8-dihydroneopterin  (cytoplasm)
   Genes: COBRAProtein279 [YALI1E39676g]
   MetaNetX MNXR151449

12. GTP cyclohydrolase I, EC 3.5.4.16
   H2O + GTP => formate + 7,8-dihydroneopterin 3'-triphosphate  (cytoplasm)
   Genes: YALI1_A10254g [YALI1A10254g]
   MetaNetX MNXR180469

13. alkaline phosphatase (dihydroneopterin), EC 3.1.3.1
   3 H2O + 7,8-dihydroneopterin 3'-triphosphate => 3 phosphate + 7,8-dihydroneopterin  (cytoplasm)
   Genes: YALI1_F22321g [YALI1F22321g]
   MetaNetX MNXR151842